Cardiolipin Biosynthesis CL(8:0/11:0/13:0/25:0) (SMP0667362)

Organism: Rattus norvegicus
Category: Metabolite Pathway / Metabolic
Propagated by homology from SMP0226428

Description:
Cardiolipin (CL) is an important component of the inner mitochondrial membrane where it constitutes about 20% of the total lipid composition. It is essential for the optimal function of numerous enzymes that are involved in mitochondrial energy metabolism (Wikipedia). Cardiolipin biosynthesis occurs mainly in the mitochondria, but there also exists an alternative synthesis route for CDP-diacylglycerol that takes place in the endoplasmic reticulum. This second route may supplement this pathway. All membrane-localized enzymes are coloured dark green in the image. First, dihydroxyacetone phosphate (or glycerone phosphate) from glycolysis is used by the cytosolic enzyme glycerol-3-phosphate dehydrogenase [NAD(+)] to synthesize sn-glycerol 3-phosphate. Second, the mitochondrial outer membrane enzyme glycerol-3-phosphate acyltransferase esterifies an acyl-group to the sn-1 position of sn-glycerol 3-phosphate to form 1-acyl-sn-glycerol 3-phosphate (lysophosphatidic acid or LPA). Third, the enzyme 1-acyl-sn-glycerol-3-phosphate acyltransferase converts LPA into phosphatidic acid (PA or 1,2-diacyl-sn-glycerol 3-phosphate) by esterifying an acyl-group to the sn-2 position of the glycerol backbone. PA is then transferred to the inner mitochondrial membrane to continue cardiolipin synthesis. Fourth, magnesium-dependent phosphatidate cytidylyltransferase catalyzes the conversion of PA into CDP-diacylglycerol. Fifth, CDP-diacylglycerol--glycerol-3-phosphate 3-phosphatidyltransferase synthesizes phosphatidylglycerophosphate (PGP). Sixth, phosphatidylglycerophosphatase and protein-tyrosine phosphatase dephosphorylates PGP to form phosphatidylglycerol (PG). Last, cardiolipin synthase catalyzes the synthesis of cardiolipin by transferring a phosphatidyl group from a second CDP-diacylglycerol to PG. It requires a divalent metal cation cofactor.

References:
PMID 15057822, PMID 22673903, PMID 15489334, PMID 15632090